Glycolysis / Gluconeogenesis - Staphylococcus aureus subsp. aureus CN1 (CA-MRSA)
KEGG pathway saun00010
Organism: Staphylococcus aureus subsp. aureus CN1 (CA-MRSA) (Prokaryotes > Bacteria > Bacilli > Staphylococcus)
Projected from a reference pathway through KEGG orthologs, so not all of it need apply to this organism.
Class: Metabolism > Carbohydrate metabolism

[Glycolysis (Embden-Meyerhof pathway), glucose => pyruvate (module M00001, complete in this genome)]
(1) alpha-D-Glucose => alpha-D-Glucose 6-phosphate. ATP + alpha-D-Glucose <=> ADP + alpha-D-Glucose 6-phosphate (R01786, EC 2.7.1.2). Catalysed by glucokinase: SAKOR_01494.
(2) alpha-D-Glucose 6-phosphate <=> D-Fructose 6-phosphate (R13199, EC 5.3.1.9). Catalysed by glucose-6-phosphate isomerase: SAKOR_00875.
(3) D-Fructose 6-phosphate => D-Fructose 1,6-bisphosphate. ATP + D-Fructose 6-phosphate <=> ADP + D-Fructose 1,6-bisphosphate (R00756, EC 2.7.1.11). Catalysed by 6-phosphofructokinase 1: SAKOR_01639.
(4) D-Fructose 1,6-bisphosphate <=> Glycerone phosphate + D-Glyceraldehyde 3-phosphate (R01068, EC 4.1.2.13). Catalysed by fructose-bisphosphate aldolase, class I: SAKOR_02599; fructose-bisphosphate aldolase, class II: SAKOR_02092.
(5) Glycerone phosphate <=> D-Glyceraldehyde 3-phosphate. D-Glyceraldehyde 3-phosphate <=> Glycerone phosphate (R01015, EC 5.3.1.1). Catalysed by triosephosphate isomerase (TIM): SAKOR_00778.
(6) D-Glyceraldehyde 3-phosphate <=> 3-Phospho-D-glyceroyl phosphate. D-Glyceraldehyde 3-phosphate + Orthophosphate + NAD+ <=> 3-Phospho-D-glyceroyl phosphate + NADH + H+ (R01061, EC 1.2.1.12, 1.2.1.59). Catalysed by glyceraldehyde 3-phosphate dehydrogenase (phosphorylating): SAKOR_00776; glyceraldehyde-3-phosphate dehydrogenase (NAD(P)+) (phosphorylating): SAKOR_01627. Alternatively: D-Glyceraldehyde 3-phosphate + Orthophosphate + NADP+ <=> 3-Phospho-D-glyceroyl phosphate + NADPH + H+ (R01063, EC 1.2.1.59). Catalysed by glyceraldehyde-3-phosphate dehydrogenase (NAD(P)+) (phosphorylating): SAKOR_01627.
(7) 3-Phospho-D-glyceroyl phosphate <=> 3-Phospho-D-glycerate. ATP + 3-Phospho-D-glycerate <=> ADP + 3-Phospho-D-glyceroyl phosphate (R01512, EC 2.7.2.3). Catalysed by phosphoglycerate kinase: SAKOR_00777.
(8) 3-Phospho-D-glycerate <=> 2-Phospho-D-glycerate. 2-Phospho-D-glycerate <=> 3-Phospho-D-glycerate (R01518, EC 5.4.2.11, 5.4.2.12). Catalysed by 2,3-bisphosphoglycerate-dependent phosphoglycerate mutase: SAKOR_00374, SAKOR_02395; 2,3-bisphosphoglycerate-independent phosphoglycerate mutase: SAKOR_00779.
(9) 2-Phospho-D-glycerate <=> Phosphoenolpyruvate. 2-Phospho-D-glycerate <=> Phosphoenolpyruvate + H2O (R00658, EC 4.2.1.11). Catalysed by enolase 1/2/3: SAKOR_00780.
(10) Phosphoenolpyruvate => Pyruvate. ATP + Pyruvate <=> ADP + Phosphoenolpyruvate (R00200, EC 2.7.1.40). Catalysed by pyruvate kinase: SAKOR_01638.

[Gluconeogenesis, oxaloacetate => fructose-6P (module M00003, complete in this genome)]
(1) Oxaloacetate => Phosphoenolpyruvate. ATP + Oxaloacetate <=> ADP + Phosphoenolpyruvate + CO2 (R00341, EC 4.1.1.49). Catalysed by phosphoenolpyruvate carboxykinase (ATP): SAKOR_01736.
(2) Phosphoenolpyruvate <=> 2-Phospho-D-glycerate. Reaction R00658 (SAKOR_00780), as in step 9 of module M00001.
(3) 2-Phospho-D-glycerate <=> 3-Phospho-D-glycerate. Reaction R01518 (SAKOR_00374, SAKOR_02395, SAKOR_00779), as in step 8 of module M00001.
(4) 3-Phospho-D-glycerate <=> 3-Phospho-D-glyceroyl phosphate. Reaction R01512 (SAKOR_00777), as in step 7 of module M00001.
(5) 3-Phospho-D-glyceroyl phosphate <=> D-Glyceraldehyde 3-phosphate. Reaction R01061 (SAKOR_00776, SAKOR_01627), as in step 6 of module M00001. Alternatively: Reaction R01063 (SAKOR_01627), as in step 6 of module M00001.
(6) D-Glyceraldehyde 3-phosphate <=> Glycerone phosphate. Reaction R01015 (SAKOR_00778), as in step 5 of module M00001.
(7) Glycerone phosphate + D-Glyceraldehyde 3-phosphate <=> D-Fructose 1,6-bisphosphate. Reaction R01068 (SAKOR_02599, SAKOR_02092), as in step 4 of module M00001.
(8) D-Fructose 1,6-bisphosphate => D-Fructose 6-phosphate. D-Fructose 1,6-bisphosphate + H2O <=> D-Fructose 6-phosphate + Orthophosphate (R00762, EC 3.1.3.11). Catalysed by fructose-1,6-bisphosphatase III: SAKOR_02504.

[Pyruvate oxidation, pyruvate => acetyl-CoA (module M00307, complete in this genome)]
(1) Pyruvate + Thiamin diphosphate => 2-(alpha-Hydroxyethyl)thiamine diphosphate. Pyruvate + Thiamin diphosphate <=> 2-(alpha-Hydroxyethyl)thiamine diphosphate + CO2 (R00014, EC 1.2.4.1). Catalysed by pyruvate dehydrogenase E1 component subunit alpha: SAKOR_01015; pyruvate dehydrogenase E1 component subunit beta: SAKOR_01016.
(2) 2-(alpha-Hydroxyethyl)thiamine diphosphate + Enzyme N6-(lipoyl)lysine <=> [Dihydrolipoyllysine-residue acetyltransferase] S-acetyldihydrolipoyllysine + Thiamin diphosphate (R03270, EC 1.2.4.1). Catalysed by pyruvate dehydrogenase E1 component subunit alpha: SAKOR_01015; pyruvate dehydrogenase E1 component subunit beta: SAKOR_01016.
(3) [Dihydrolipoyllysine-residue acetyltransferase] S-acetyldihydrolipoyllysine <=> Acetyl-CoA + Enzyme N6-(dihydrolipoyl)lysine. Acetyl-CoA + Enzyme N6-(dihydrolipoyl)lysine <=> CoA + [Dihydrolipoyllysine-residue acetyltransferase] S-acetyldihydrolipoyllysine (R02569, EC 2.3.1.12). Catalysed by pyruvate dehydrogenase E2 component (dihydrolipoyllysine-residue acetyltransferase): SAKOR_01017.
- Alternative to steps 1-3: Pyruvate => Acetyl-CoA. Pyruvate + CoA + NAD+ <=> Acetyl-CoA + CO2 + NADH + H+ (R00209, EC 1.2.1.104). Catalysed by pyruvate dehydrogenase E1 component subunit alpha: SAKOR_01015; pyruvate dehydrogenase E1 component subunit beta: SAKOR_01016; dihydrolipoyl dehydrogenase: SAKOR_01018, SAKOR_01465; pyruvate dehydrogenase E2 component (dihydrolipoyllysine-residue acetyltransferase): SAKOR_01017. Alternatively: 2 Reduced ferredoxin + Acetyl-CoA + CO2 + 2 H+ <=> 2 Oxidized ferredoxin + Pyruvate + CoA (R01196, EC 1.2.7.11). Catalysed by 2-oxoglutarate/2-oxoacid ferredoxin oxidoreductase subunit alpha: SAKOR_01217; 2-oxoglutarate/2-oxoacid ferredoxin oxidoreductase subunit beta: SAKOR_01218.
(4) Enzyme N6-(dihydrolipoyl)lysine <=> Enzyme N6-(lipoyl)lysine. Enzyme N6-(dihydrolipoyl)lysine + NAD+ <=> Enzyme N6-(lipoyl)lysine + NADH + H+ (R07618, EC 1.8.1.4). Catalysed by dihydrolipoyl dehydrogenase: SAKOR_01018, SAKOR_01465.

[Further reactions]
- alpha-D-Glucose <=> beta-D-Glucose (R01602, EC 5.1.3.3). Catalysed by aldose 1-epimerase: SAKOR_02309.
- beta-D-Glucose => beta-D-Glucose 6-phosphate. ATP + beta-D-Glucose <=> ADP + beta-D-Glucose 6-phosphate (R01600, EC 2.7.1.2). Catalysed by glucokinase: SAKOR_01494.
- alpha-D-Glucose 6-phosphate <=> beta-D-Glucose 6-phosphate (R02739, EC 5.3.1.9). Catalysed by glucose-6-phosphate isomerase: SAKOR_00875.
- alpha-D-Glucose 6-phosphate <=> beta-D-Fructose 6-phosphate (R02740, EC 5.3.1.9). Catalysed by glucose-6-phosphate isomerase: SAKOR_00875.
- Acetate => Acetyl-CoA. ATP + Acetate + CoA <=> AMP + Diphosphate + Acetyl-CoA (R00235, EC 6.2.1.1). Catalysed by acetyl-CoA synthetase: SAKOR_01674, SAKOR_02602.
- Acetaldehyde <=> Acetate. Acetaldehyde + NAD+ + H2O <=> Acetate + NADH + H+ (R00710, EC 1.2.1.3). Catalysed by aldehyde dehydrogenase (NAD+): SAKOR_00147, SAKOR_02089.
- (S)-Lactate <=> Pyruvate. (S)-Lactate + NAD+ <=> Pyruvate + NADH + H+ (R00703, EC 1.1.1.27). Catalysed by L-lactate dehydrogenase: SAKOR_00216, SAKOR_02595.
- Ethanol <=> Acetaldehyde. Ethanol + NAD+ <=> Acetaldehyde + NADH + H+ (R00754, EC 1.1.1.1). Catalysed by acetaldehyde dehydrogenase / alcohol dehydrogenase: SAKOR_00128; alcohol dehydrogenase, propanol-preferring: SAKOR_00598.
- D-Glucose 1-phosphate <=> alpha-D-Glucose 6-phosphate (R00959, EC 5.4.2.2). Catalysed by phosphoglucomutase: SAKOR_02479.
- D-Glucose => alpha-D-Glucose 6-phosphate. Protein N(pi)-phospho-L-histidine + D-Glucose <=> Protein histidine + alpha-D-Glucose 6-phosphate (R02738, EC 2.7.1.199). Catalysed by sugar PTS system EIIA component: SAKOR_01359; maltose/glucose PTS system EIICB component: SAKOR_00218; glucose PTS system EIICBA or EIICB component: SAKOR_00169, SAKOR_02528.
- Salicin => Salicin 6-phosphate. Protein N(pi)-phospho-L-histidine + Salicin <=> Protein histidine + Salicin 6-phosphate (R04394, EC 2.7.1.-). Catalysed by sugar PTS system EIIA component: SAKOR_01359.
- Salicin 6-phosphate => beta-D-Glucose 6-phosphate. Salicin 6-phosphate + H2O <=> Salicyl alcohol + beta-D-Glucose 6-phosphate (R05134, EC 3.2.1.86). Catalysed by 6-phospho-beta-glucosidase: SAKOR_00245.
- Arbutin => Arbutin 6-phosphate. Protein N(pi)-phospho-L-histidine + Arbutin <=> Protein histidine + Arbutin 6-phosphate (R05132, EC 2.7.1.-). Catalysed by sugar PTS system EIIA component: SAKOR_01359.
- Arbutin 6-phosphate => beta-D-Glucose 6-phosphate. Arbutin 6-phosphate + H2O <=> Hydroquinone + beta-D-Glucose 6-phosphate (R05133, EC 3.2.1.86). Catalysed by 6-phospho-beta-glucosidase: SAKOR_00245.

[Modules complete in this genome]
- Glycolysis, core module involving three-carbon compounds (M00002)
- Gluconeogenesis, oxaloacetate => fructose-6P (M00003)
- Glycolysis (Embden-Meyerhof pathway), glucose => pyruvate (M00001)
- Pyruvate oxidation, pyruvate => acetyl-CoA (M00307)
